DP (cumbof/muODE): superoxide radicals degradation
Organism: an organism or community that the file does not name
4 reactions and 1 gene.

1. hydrogen-peroxide:hydrogen-peroxide oxidoreductase (rxn00006_c0), EC 1.11.1.6, 1.11.1.21
   2 H2O2 -> 2 H2O + O2  (cytosol)
   Genes: DS996359_1_787

2. methanol:hydrogen-peroxide oxidoreductase (rxn00427_c0), EC 1.11.1.6, 1.11.1.21
   H2O2 + Methanol -> 2 H2O + Formaldehyde  (cytosol)
   Genes: DS996359_1_787

3. Hydorogen-peroxide:hydrogen-peroxide oxidoreductase (rxn01932_c0), EC 1.11.1.6, 1.11.1.21
   3 O2 + 2 3-Hydroxyanthranilate -> 3 H2O2 + Cinnavalininate  (cytosol)
   Genes: DS996359_1_787

4. Hydorogen-peroxide:hydrogen-peroxide oxidoreductase (rxn11962_c0), EC 1.11.1.6, 1.11.1.21
   4 O2 + 2 3-Hydroxyanthranilate -> 2 H+ + 2 H2O2 + Cinnavalininate + 2 O2-  (cytosol)
   Genes: DS996359_1_787